One subsystem of KBase model GCF_000026005.1, a genome-scale metabolic model of Ehrlichia ruminantium str. Welgevonden: 9 reactions and 8 genes.
The model file names no subsystems; reactions are grouped by the subsystem or pathway that their identifiers have in BiGG, VMH, KEGG or MetaCyc, so a group may be only a fragment of its pathway.

1. D-Glyceraldehyde-3-phosphate:NAD+ oxidoreductase(phosphorylating), EC 1.2.1.12, 1.2.1.59
   NAD + Phosphate + Glyceraldehyde3-phosphate <-> NADH + H+ + 1,3-Bisphospho-D-glycerate  (cytosol)
   Genes: gap [ERUM_RS00005]
   KEGG R01061

2. ATP:3-phospho-D-glycerate 1-phosphotransferase, EC 2.7.2.3
   ATP + 3-Phosphoglycerate <-> ADP + 1,3-Bisphospho-D-glycerate  (cytosol)
   Genes: ERUM_RS00190
   KEGG R01512

3. D-glyceraldehyde-3-phosphate aldose-ketose-isomerase, EC 5.3.1.1
   Glyceraldehyde3-phosphate <-> Glycerone-phosphate  (cytosol)
   Genes: ERUM_RS02210
   KEGG R01015

4. acetyl-CoA:enzyme N6-(dihydrolipoyl)lysine S-acetyltransferase, EC 2.3.1.12
   Acetyl-CoA + Dihydrolipoamide <-> CoA + S-Acetyldihydrolipoamide  (cytosol)
   Genes: ERUM_RS00385
   KEGG R02569

5. 2-(alpha-Hydroxyethyl)thiamine diphosphate:lipoamide, EC 1.2.4.1
   Lipoamide + 2-Hydroxyethyl-ThPP <-> TPP + S-Acetyldihydrolipoamide  (cytosol)
   Genes: pdhA [ERUM_RS04065] and ERUM_RS00550
   KEGG R03270

6. pyruvate:thiamin diphosphate acetaldehydetransferase (decarboxylating), EC 1.2.4.1, 2.2.1.6, 4.1.1.1
   Pyruvate + TPP + H+ -> CO2 + 2-Hydroxyethyl-ThPP  (cytosol)
   Genes: pdhA [ERUM_RS04065] and ERUM_RS00550
   KEGG R00014

7. 2-Phospho-D-glycerate 2,3-phosphomutase, EC 5.4.2.1, 5.4.2.11, 5.4.2.12
   2-Phospho-D-glycerate <-> 3-Phosphoglycerate  (cytosol)
   Genes: gpmI [ERUM_RS02810]
   KEGG R01518

8. 2-phospho-D-glycerate hydro-lyase (phosphoenolpyruvate-forming), EC 4.2.1.11
   2-Phospho-D-glycerate <-> H2O + Phosphoenolpyruvate  (cytosol)
   Genes: eno [ERUM_RS02650]
   KEGG R00658

9. alpha-D-Glucose 1-phosphate 1,6-phosphomutase, EC 5.4.2.2, 5.4.2.5
   D-glucose-6-phosphate -> Glucose-1-phosphate  (cytosol)
   KEGG R08639

Genes: pdhA, ERUM_RS00550, gap, ERUM_RS02210, ERUM_RS00385, ERUM_RS00190, gpmI, eno

Subsystem: Glycolysis / Gluconeogenesis